One subsystem of SRR9205603.asm1 (Gibbons-Lab/2021_microbiome_course_data), a genome-scale metabolic model of an organism or community that the file does not name: 39 reactions and 12 genes.
The model file names no subsystems; reactions are grouped by the subsystem or pathway that their identifiers have in BiGG, VMH, KEGG or MetaCyc, so a group may be only a fragment of its pathway.

1. 3 hydroxyacyl CoA dehydratase  3 hydroxy  4Z  decenyl CoA
   3 Hydroxy 4Z decenoyl CoA <=> 2 trans 4 cis decadienoyl CoA + H2O  (cytosol)
   Genes: k141_105_23

2. Linoleoyl-CoA hydrolase (18:2(9Z,12Z)), EC 3.1.2.2
   H2O + Linoleic coenzyme A => Coenzyme A + H+ + Linoleic acid (all cis C18:2) n-6  (cytosol)

3. Fatty acid  CoA ligase  tetradecenoate, EC 6.2.1.3
   ATP + Coenzyme A + Tetradecenoate (n-C14:1) => AMP + Diphosphate + Tetradecenoyl-CoA (n-C14:1CoA)  (cytosol)
   Genes: k141_109_21 or k141_109_77 or k141_137_119 or k141_141_70 or k141_86_18

4. Fatty acid  CoA ligase  hexanoate
   ATP + Coenzyme A + Hexanoate (n-C6:0) => AMP + Hexanoyl-CoA (n-C6:0CoA) + Diphosphate  (cytosol)
   Genes: k141_109_21

5. Fatty acid  CoA ligase  heptanoate transport via vectoral Co A coupling
   ATP [cytosol] + Coenzyme A [cytosol] + H+ [periplasm] + Heptanoate [periplasm] => AMP [cytosol] + H+ [cytosol] + Heptanoyl-COA [cytosol] + Diphosphate [cytosol]
   Genes: k141_109_21 or k141_111_193

6. Acyl CoA dehydrogenase  heptanoyl CoA
   Flavin adenine dinucleotide oxidized + Heptanoyl-COA + 2 H+ <=> Flavin adenine dinucleotide reduced + Hep 2 enoyl CoA  (cytosol)

7. Fatty acid CoA thioesterase  heptanoate
   H2O + Heptanoyl-COA => Coenzyme A + H+ + Heptanoate  (cytosol)

8. Acyl-CoA synthetase (7:0)
   ATP + Coenzyme A + Heptanoate => AMP + Heptanoyl-COA + Diphosphate  (cytosol)
   Genes: k141_109_21 or k141_137_119

9. Fatty acid  CoA ligase  Phenyl decanoate transport via vectoral Co A coupling
   ATP [cytosol] + Coenzyme A [cytosol] + H+ [periplasm] + 10 Phenyldecanoic acid [periplasm] => AMP [cytosol] + H+ [cytosol] + Phenyl Decanoyl CoA Phe C100CoA [cytosol] + Diphosphate [cytosol]
   Genes: k141_109_21 or k141_111_193

10. Acyl CoA dehydrogenase  Phenyldecanoyl CoA
   Flavin adenine dinucleotide oxidized + Phenyl Decanoyl CoA Phe C100CoA + 2 H+ <=> Flavin adenine dinucleotide reduced + Phenyl deca 2 enoyl CoA  (cytosol)
   Genes: k141_88_46

11. Fatty acid  CoA ligase  Phenyl pentanoate transport via vectoral Co A coupling
   ATP [cytosol] + Coenzyme A [cytosol] + H+ [periplasm] + 5 phenylvaleric acid [periplasm] => AMP [cytosol] + H+ [cytosol] + Diphosphate [cytosol] + Phenyl Pentanoyl CoA Phe C50CoA [cytosol]
   Genes: k141_109_21 or k141_111_193

12. Acyl CoA dehydrogenase  Phenylpentanoyl CoA
   Flavin adenine dinucleotide oxidized + Phenyl Pentanoyl CoA Phe C50CoA + 2 H+ <=> Flavin adenine dinucleotide reduced + Phenyl pent 2 enoyl CoA  (cytosol)
   Genes: k141_88_46

13. Fatty acid  CoA ligase  Phenyl hexanoate transport via vectoral Co A coupling
   ATP [cytosol] + Coenzyme A [cytosol] + H+ [periplasm] + 6 Phenylhexanoic acid [periplasm] => AMP [cytosol] + H+ [cytosol] + Phenyl Hexanoyl CoA Phe C160CoA [cytosol] + Diphosphate [cytosol]
   Genes: k141_109_21 or k141_111_193

14. Acyl CoA dehydrogenase  Phenylhexanoyl CoA
   Flavin adenine dinucleotide oxidized + Phenyl Hexanoyl CoA Phe C160CoA + 2 H+ <=> Flavin adenine dinucleotide reduced + Phenyl hexa 2 enoyl CoA  (cytosol)
   Genes: k141_88_46

15. Fatty acid  CoA ligase  Phenyl heptanoate transport via vectoral Co A coupling
   ATP [cytosol] + Coenzyme A [cytosol] + H+ [periplasm] + 7 Phenylheptanoic acid [periplasm] => AMP [cytosol] + H+ [cytosol] + Phenyl Heptanoyl CoA Phe C70CoA [cytosol] + Diphosphate [cytosol]
   Genes: k141_109_21 or k141_111_193

16. Acyl CoA dehydrogenase  Phenylheptanoyl CoA
   Flavin adenine dinucleotide oxidized + Phenyl Heptanoyl CoA Phe C70CoA + 2 H+ <=> Flavin adenine dinucleotide reduced + Phenyl hepta 2 enoyl CoA  (cytosol)
   Genes: k141_88_46

17. Fatty acid  CoA ligase  Phenyl octanoate transport via vectoral Co A coupling
   ATP [cytosol] + Coenzyme A [cytosol] + H+ [periplasm] + 8 Phenyloctanoic acid [periplasm] => AMP [cytosol] + H+ [cytosol] + Phenyl Octanoyl CoA Phe C80CoA [cytosol] + Diphosphate [cytosol]
   Genes: k141_109_21 or k141_111_193

18. Acyl CoA dehydrogenase  Phenyloctanoyl CoA
   Flavin adenine dinucleotide oxidized + Phenyl Octanoyl CoA Phe C80CoA + 2 H+ <=> Flavin adenine dinucleotide reduced + Phenyl octa 2 enoyl CoA  (cytosol)
   Genes: k141_88_46

19. Fatty acid  CoA ligase  Phenyl nonanoate transport via vectoral Co A coupling
   ATP [cytosol] + Coenzyme A [cytosol] + H+ [periplasm] + 9 Phenylnonanoic acid [periplasm] => AMP [cytosol] + H+ [cytosol] + Phenyl nonanoyl CoA Phe C90CoA [cytosol] + Diphosphate [cytosol]
   Genes: k141_109_21 or k141_111_193

20. Acyl CoA dehydrogenase  Phenylnonanoyl CoA
   Flavin adenine dinucleotide oxidized + Phenyl nonanoyl CoA Phe C90CoA + 2 H+ <=> Flavin adenine dinucleotide reduced + Phenyl nona 2 enoyl CoA  (cytosol)
   Genes: k141_88_46

21. 3 hydroxyacyl CoA dehydrogenase  3 oxo  4Z  decenyl CoA
   3 Hydroxy 4Z decenoyl CoA + Nicotinamide adenine dinucleotide => 3 oxo 4Z decenoyl CoA + H+ + Nicotinamide adenine dinucleotide - reduced  (cytosol)

22. Palmitoyl Coenzyme A Hydrolase
   H2O + Vaccenyl coenzyme A => Coenzyme A + H+ + Vaccenic acid  (cytosol)

23. Malonyl-CoA Decarboxylase cytoplasmic, EC 4.1.1.9
   H+ + Malonyl CoA => Acetyl-CoA + CO2  (cytosol)
   Genes: k141_126_44 and k141_54_5

24. Fatty acid synthase  n C80   lumped reaction, EC 2.3.1.85
   Acetyl-CoA + 8 H+ + 3 Malonyl CoA + 6 Nicotinamide adenine dinucleotide phosphate - reduced => 3 CO2 + 4 Coenzyme A + 2 H2O + 6 Nicotinamide adenine dinucleotide phosphate + Octanoate (n-C8:0)  (cytosol)
   Genes: k141_111_220

25. Fatty acid synthase  n C100, EC 2.3.1.85
   3 H+ + Malonyl CoA + 2 Nicotinamide adenine dinucleotide phosphate - reduced + Octanoate (n-C8:0) => CO2 + Coenzyme A + Decanoate (n-C10:0) + H2O + 2 Nicotinamide adenine dinucleotide phosphate  (cytosol)
   Genes: k141_111_220

26. Fatty acid synthase  n C120, EC 2.3.1.85
   Decanoate (n-C10:0) + 3 H+ + Malonyl CoA + 2 Nicotinamide adenine dinucleotide phosphate - reduced => CO2 + Coenzyme A + Dodecanoate (n-C12:0) + H2O + 2 Nicotinamide adenine dinucleotide phosphate  (cytosol)
   Genes: k141_111_220

27. Fatty acid synthase  n C140, EC 2.3.1.85
   Dodecanoate (n-C12:0) + 3 H+ + Malonyl CoA + 2 Nicotinamide adenine dinucleotide phosphate - reduced => CO2 + Coenzyme A + H2O + 2 Nicotinamide adenine dinucleotide phosphate + Tetradecanoate (n-C14:0)  (cytosol)
   Genes: k141_111_220 or k141_2_32

28. Fatty acid synthase  n C160, EC 2.3.1.85
   3 H+ + Malonyl CoA + 2 Nicotinamide adenine dinucleotide phosphate - reduced + Tetradecanoate (n-C14:0) => CO2 + Coenzyme A + H2O + Hexadecanoate (n-C16:0) + 2 Nicotinamide adenine dinucleotide phosphate  (cytosol)
   Genes: k141_111_220

29. Fatty acid synthase  n C180, EC 2.3.1.85
   3 H+ + Hexadecanoate (n-C16:0) + Malonyl CoA + 2 Nicotinamide adenine dinucleotide phosphate - reduced => CO2 + Coenzyme A + H2O + 2 Nicotinamide adenine dinucleotide phosphate + Octadecanoate (n-C18:0)  (cytosol)
   Genes: k141_111_220

30. Fatty acid oxidation (octadecanoate)
   ATP + 9 Coenzyme A + 8 Flavin adenine dinucleotide oxidized + 8 H2O + 8 Nicotinamide adenine dinucleotide + Octadecanoate (n-C18:0) => 9 Acetyl-CoA + AMP + 8 Flavin adenine dinucleotide reduced + 8 H+ + 8 Nicotinamide adenine dinucleotide - reduced + Diphosphate  (cytosol)

31. Fatty acid synthase  n C181
   4 H+ + Hexadecanoate (n-C16:0) + Malonyl CoA + 3 Nicotinamide adenine dinucleotide phosphate - reduced + O2 => CO2 + Coenzyme A + 3 H2O + 3 Nicotinamide adenine dinucleotide phosphate + Octadecenoate (n-C18:1)  (cytosol)
   Genes: k141_111_220

32. Fatty acid synthase  n C161
   4 H+ + Malonyl CoA + 3 Nicotinamide adenine dinucleotide phosphate - reduced + O2 + Tetradecanoate (n-C14:0) => CO2 + Coenzyme A + 3 H2O + Hexadecenoate (n-C16:1) + 3 Nicotinamide adenine dinucleotide phosphate  (cytosol)
   Genes: k141_111_220

33. FAO11
   ATP + 8 Coenzyme A + 6 Flavin adenine dinucleotide oxidized + 7 H2O + Hexadecenoate (n-C16:1) + 7 Nicotinamide adenine dinucleotide => 8 Acetyl-CoA + AMP + 6 Flavin adenine dinucleotide reduced + 7 H+ + 7 Nicotinamide adenine dinucleotide - reduced + Diphosphate  (cytosol)

34. Long-Chain-Fatty-Acid Coenzyme A Ligase
   ATP + Coenzyme A + Dodecanoate (n-C12:0) => AMP + Dodecanoyl-CoA (n-C12:0CoA) + Diphosphate  (cytosol)
   Genes: k141_109_21 or k141_109_77 or k141_137_119 or k141_86_18

35. PLIPA1E160, EC 3.1.1.32
   H2O + Phosphatidylethanolamine (dihexadecanoyl, n-C16:0) => 2-Acyl-sn-glycero-3-phosphoethanolamine (n-C16:0) + H+ + Hexadecanoate (n-C16:0)  (cytosol)

36. Fatty acid CoA thioesterase  pentanoate
   H2O + Pentanoyl-CoA => Coenzyme A + H+ + Pentanoate  (cytosol)

37. Fatty acid  CoA ligase  pentanoate
   ATP + Coenzyme A + Pentanoate => AMP + Diphosphate + Pentanoyl-CoA  (cytosol)
   Genes: k141_109_21

38. Fatty acid CoA thioesterase  nonanoate
   H2O + Nonanoyl CoA => Coenzyme A + H+ + Nonanoate  (cytosol)

39. Fatty acid  CoA ligase  nonanoic acid
   ATP + Coenzyme A + Nonanoate => AMP + Nonanoyl CoA + Diphosphate  (cytosol)
   Genes: k141_109_21

Genes: k141_88_46, k141_105_23, k141_109_21, k141_109_77, k141_137_119, k141_141_70, k141_86_18, k141_111_193, k141_111_220, k141_2_32, k141_126_44, k141_54_5

Subsystem: Fatty Acid Metabolism